Pathway: Mismatch repair - Wolbachia endosymbiont of Listronotus oregonensis
KEGG pathway welo03430
Organism: Wolbachia endosymbiont of Listronotus oregonensis (Prokaryotes > Bacteria > Alphaproteobacteria > Wolbachia)
Derived from the reference map by orthology, which does not show that the pathway is active here.
Class: Genetic Information Processing > Replication and repair

Genes
- mutS (NMD99_01200): DNA mismatch repair protein MutS [K03555]
- recJ (NMD99_03895): single-stranded-DNA-specific exonuclease RecJ [K07462; EC 3.1.-.-]
- ssb (NMD99_03600): single-stranded DNA-binding protein [K03111]
- dnaE (NMD99_02200): DNA polymerase III subunit alpha [K02337; EC 2.7.7.7]
- dnaN (NMD99_04575): DNA polymerase III subunit beta [K02338; EC 2.7.7.7]
- dnaX (NMD99_04990): DNA polymerase III subunit gamma/tau [K02343; EC 2.7.7.7]
- holA (NMD99_00820): DNA polymerase III subunit delta [K02340; EC 2.7.7.7]
- NMD99_03965: DNA polymerase III subunit delta' [K02341; EC 2.7.7.7]
- dnaQ (NMD99_02285): DNA polymerase III subunit epsilon [K02342; EC 2.7.7.7]
- ligA (NMD99_01275): NAD-dependent DNA ligase LigA [K01972; EC 6.5.1.2]
- ligA (NMD99_03575): NAD-dependent DNA ligase LigA [K01972; EC 6.5.1.2]
- ligA (NMD99_05820): NAD-dependent DNA ligase LigA [K01972; EC 6.5.1.2]
